Biosynthesis of amino acids - Mediterraneibacter gnavus
KEGG pathway rgn01230
Organism: Mediterraneibacter gnavus (Prokaryotes > Bacteria > Clostridia > Mediterraneibacter)
Derived from the reference map by orthology, which does not show that the pathway is active here.
Class: Pathway map

This map presents a modular architecture of the biosynthesis pathways of twenty amino acids, which may be viewed as consisting of the core part and its extensions. The core part is the KEGG module for conversion of three-carbon compounds from glyceraldehyde-3P to pyruvate, together with the pathways around serine and glycine. This KEGG module is the most conserved one in the KEGG MODULE database and is found in almost all the completely sequenced genomes. The extensions are the pathways containing the reaction modules RM001, RM033, RM032, and RM002 for biosynthesis of branched-chain amino acids (left) and basic amino acids (bottom), and the pathways for biosynthesis of histidine and aromatic amino acids (top right). It is interesting to note that the so-called essential amino acids that cannot be synthesized in human and other organisms generally appear in these extensions. Furthermore, the bottom extension of basic amino acids appears to be most divergent containing multiple pathways for lysine biosynthesis and multiple gene sets for arginine biosynthesis.

## Valine/isoleucine biosynthesis, pyruvate => valine / 2-oxobutanoate => isoleucine (module M00019, complete in this genome)
Step 1: Pyruvate => (S)-2-Acetolactate. (S)-2-Acetolactate + CO2 <=> 2 Pyruvate (R00226, EC 2.2.1.6). Catalysed by acetolactate synthase I/II/III large subunit: ilvB (RGna_01420), ilvB (RGna_05835); acetolactate synthase I/III small subunit: RGna_04460, RGna_05830.
Step 2: (S)-2-Acetolactate <=> 3-Hydroxy-3-methyl-2-oxobutanoic acid (R05071, EC 1.1.1.86). Catalysed by ketol-acid reductoisomerase: RGna_04455.
Step 3: 3-Hydroxy-3-methyl-2-oxobutanoic acid => (R)-2,3-Dihydroxy-3-methylbutanoate. (R)-2,3-Dihydroxy-3-methylbutanoate + NADP+ <=> 3-Hydroxy-3-methyl-2-oxobutanoic acid + NADPH + H+ (R04440, EC 1.1.1.86). Catalysed by ketol-acid reductoisomerase: RGna_04455.
Alternative to steps 2-3: (S)-2-Acetolactate => (R)-2,3-Dihydroxy-3-methylbutanoate. (R)-2,3-Dihydroxy-3-methylbutanoate + NADP+ <=> (S)-2-Acetolactate + NADPH + H+ (R04439, EC 1.1.1.86). Catalysed by ketol-acid reductoisomerase: RGna_04455.
Step 4: (R)-2,3-Dihydroxy-3-methylbutanoate => 3-Methyl-2-oxobutanoic acid. (R)-2,3-Dihydroxy-3-methylbutanoate <=> 3-Methyl-2-oxobutanoic acid + H2O (R04441, EC 4.2.1.9). Catalysed by dihydroxy-acid dehydratase: ilvD (RGna_01415), RGna_04650.
Step 5: 3-Methyl-2-oxobutanoic acid <=> L-Valine. L-Valine + 2-Oxoglutarate <=> 3-Methyl-2-oxobutanoic acid + L-Glutamate (R01214, EC 2.6.1.42). Catalysed by branched-chain amino acid aminotransferase: RGna_05825.
Step 6: New starting compound: 2-Oxobutanoate => (S)-2-Aceto-2-hydroxybutanoate. Pyruvate + 2-Oxobutanoate <=> (S)-2-Aceto-2-hydroxybutanoate + CO2 (R08648, EC 2.2.1.6). Catalysed by acetolactate synthase I/II/III large subunit: ilvB; acetolactate synthase I/III small subunit: RGna_04460, RGna_05830.
Step 7: (S)-2-Aceto-2-hydroxybutanoate <=> (R)-3-Hydroxy-3-methyl-2-oxopentanoate (R05069, EC 1.1.1.86). Catalysed by ketol-acid reductoisomerase: RGna_04455.
Step 8: (R)-3-Hydroxy-3-methyl-2-oxopentanoate => (R)-2,3-Dihydroxy-3-methylpentanoate. (R)-2,3-Dihydroxy-3-methylpentanoate + NADP+ <=> (R)-3-Hydroxy-3-methyl-2-oxopentanoate + NADPH + H+ (R05068, EC 1.1.1.86). Catalysed by ketol-acid reductoisomerase: RGna_04455.
Step 9: (R)-2,3-Dihydroxy-3-methylpentanoate => (S)-3-Methyl-2-oxopentanoic acid. (R)-2,3-Dihydroxy-3-methylpentanoate <=> (S)-3-Methyl-2-oxopentanoic acid + H2O (R05070, EC 4.2.1.9). Catalysed by dihydroxy-acid dehydratase: ilvD, RGna_04650.
Step 10: (S)-3-Methyl-2-oxopentanoic acid <=> L-Isoleucine. L-Isoleucine + 2-Oxoglutarate <=> (S)-3-Methyl-2-oxopentanoic acid + L-Glutamate (R02199, EC 2.6.1.42). Catalysed by branched-chain amino acid aminotransferase: RGna_05825.

## Lysine biosynthesis, DAP aminotransferase pathway, aspartate => lysine (module M00527, complete in this genome)
Step 1: L-Aspartate => 4-Phospho-L-aspartate. ATP + L-Aspartate <=> ADP + 4-Phospho-L-aspartate (R00480, EC 2.7.2.4). Catalysed by aspartate kinase: RGna_03180, RGna_17340.
Step 2: 4-Phospho-L-aspartate => L-Aspartate 4-semialdehyde. L-Aspartate 4-semialdehyde + Orthophosphate + NADP+ <=> 4-Phospho-L-aspartate + NADPH + H+ (R02291, EC 1.2.1.11). Catalysed by aspartate-semialdehyde dehydrogenase: asd (RGna_05710).
Step 3: L-Aspartate 4-semialdehyde => (2S,4S)-4-Hydroxy-2,3,4,5-tetrahydrodipicolinate. L-Aspartate 4-semialdehyde + Pyruvate <=> (2S,4S)-4-Hydroxy-2,3,4,5-tetrahydrodipicolinate + H2O (R10147, EC 4.3.3.7). Catalysed by 4-hydroxy-tetrahydrodipicolinate synthase: RGna_06865, RGna_17290.
Step 4: (2S,4S)-4-Hydroxy-2,3,4,5-tetrahydrodipicolinate => 2,3,4,5-Tetrahydrodipicolinate. 2,3,4,5-Tetrahydrodipicolinate + NAD+ + H2O <=> (2S,4S)-4-Hydroxy-2,3,4,5-tetrahydrodipicolinate + NADH + H+ (R04198, EC 1.17.1.8). Catalysed by 4-hydroxy-tetrahydrodipicolinate reductase: RGna_17295. Alternatively: 2,3,4,5-Tetrahydrodipicolinate + NADP+ + H2O <=> (2S,4S)-4-Hydroxy-2,3,4,5-tetrahydrodipicolinate + NADPH + H+ (R04199, EC 1.17.1.8). Catalysed by 4-hydroxy-tetrahydrodipicolinate reductase: RGna_17295.
Step 5: 2,3,4,5-Tetrahydrodipicolinate => LL-2,6-Diaminoheptanedioate. LL-2,6-Diaminoheptanedioate + 2-Oxoglutarate <=> 2,3,4,5-Tetrahydrodipicolinate + L-Glutamate + H2O (R07613, EC 2.6.1.83). Catalysed by LL-diaminopimelate aminotransferase: RGna_01255, RGna_14750.
Step 6: LL-2,6-Diaminoheptanedioate <=> meso-2,6-Diaminoheptanedioate (R02735, EC 5.1.1.7). Catalysed by diaminopimelate epimerase: RGna_13705, dapF (RGna_15405).
Step 7: meso-2,6-Diaminoheptanedioate => L-Lysine. meso-2,6-Diaminoheptanedioate <=> L-Lysine + CO2 (R00451, EC 4.1.1.20). Catalysed by diaminopimelate decarboxylase: RGna_01625.

## Histidine biosynthesis, PRPP => histidine (module M00026, complete in this genome)
Step 1: 5-Phospho-alpha-D-ribose 1-diphosphate => 1-(5-Phospho-D-ribosyl)-ATP. 1-(5-Phospho-D-ribosyl)-ATP + Diphosphate <=> ATP + 5-Phospho-alpha-D-ribose 1-diphosphate (R01071, EC 2.4.2.17). Catalysed by ATP phosphoribosyltransferase: RGna_03515; ATP phosphoribosyltransferase regulatory subunit: hisZ (RGna_03520).
Step 2: 1-(5-Phospho-D-ribosyl)-ATP => Phosphoribosyl-AMP. 1-(5-Phospho-D-ribosyl)-ATP + H2O <=> Phosphoribosyl-AMP + Diphosphate (R04035, EC 3.6.1.31). Catalysed by phosphoribosyl-AMP cyclohydrolase / phosphoribosyl-ATP pyrophosphohydrolase: RGna_03500.
Step 3: Phosphoribosyl-AMP => 5-(5-Phospho-D-ribosylaminoformimino)-1-(5-phosphoribosyl)-imidazole-4-carboxamide. Phosphoribosyl-AMP + H2O <=> 5-(5-Phospho-D-ribosylaminoformimino)-1-(5-phosphoribosyl)-imidazole-4-carboxamide (R04037, EC 3.5.4.19). Catalysed by phosphoribosyl-AMP cyclohydrolase / phosphoribosyl-ATP pyrophosphohydrolase: RGna_03500.
Step 4: 5-(5-Phospho-D-ribosylaminoformimino)-1-(5-phosphoribosyl)-imidazole-4-carboxamide <=> N-(5'-Phospho-D-1'-ribulosylformimino)-5-amino-1-(5''-phospho-D-ribosyl)-4-imidazolecarboxamide (R04640, EC 5.3.1.16). Catalysed by phosphoribosylformimino-5-aminoimidazole carboxamide ribotide isomerase: hisA (RGna_17315).
Step 5: N-(5'-Phospho-D-1'-ribulosylformimino)-5-amino-1-(5''-phospho-D-ribosyl)-4-imidazolecarboxamide => D-erythro-1-(Imidazol-4-yl)glycerol 3-phosphate. N-(5'-Phospho-D-1'-ribulosylformimino)-5-amino-1-(5''-phospho-D-ribosyl)-4-imidazolecarboxamide + L-Glutamine <=> D-erythro-1-(Imidazol-4-yl)glycerol 3-phosphate + 1-(5'-Phosphoribosyl)-5-amino-4-imidazolecarboxamide + L-Glutamate (R04558, EC 4.3.2.10). Catalysed by imidazole glycerol-phosphate synthase subunit HisF: RGna_14665; imidazole glycerol-phosphate synthase subunit HisH: hisH (RGna_14660).
Step 6: D-erythro-1-(Imidazol-4-yl)glycerol 3-phosphate => 3-(Imidazol-4-yl)-2-oxopropyl phosphate. D-erythro-1-(Imidazol-4-yl)glycerol 3-phosphate <=> 3-(Imidazol-4-yl)-2-oxopropyl phosphate + H2O (R03457, EC 4.2.1.19). Catalysed by imidazoleglycerol-phosphate dehydratase: RGna_03505.
Step 7: 3-(Imidazol-4-yl)-2-oxopropyl phosphate => L-Histidinol phosphate. L-Histidinol phosphate + 2-Oxoglutarate <=> 3-(Imidazol-4-yl)-2-oxopropyl phosphate + L-Glutamate (R03243, EC 2.6.1.9). Catalysed by histidinol-phosphate aminotransferase: RGna_00950.
Step 8: L-Histidinol phosphate => L-Histidinol. L-Histidinol phosphate + H2O <=> L-Histidinol + Orthophosphate (R03013, EC 3.1.3.15). Catalysed by histidinol-phosphatase (PHP family): RGna_04735.
Step 9: L-Histidinol => L-Histidinal. L-Histidinol + NAD+ <=> L-Histidinal + NADH + H+ (R03012, EC 1.1.1.23). Catalysed by histidinol dehydrogenase: hisD (RGna_03510).
Step 10: L-Histidinal => L-Histidine. L-Histidinal + H2O + NAD+ <=> L-Histidine + NADH + H+ (R01163, EC 1.1.1.23). Catalysed by histidinol dehydrogenase: hisD.

## Tryptophan biosynthesis, chorismate => tryptophan (module M00023, complete in this genome)
Step 1: Chorismate => Anthranilate. Chorismate + Ammonia <=> Anthranilate + Pyruvate + H2O (R00985, EC 4.1.3.27). Catalysed by anthranilate synthase component I: RGna_10090; anthranilate synthase component II: RGna_10085. Alternatively: Chorismate + L-Glutamine <=> Anthranilate + Pyruvate + L-Glutamate (R00986, EC 4.1.3.27). Catalysed by anthranilate synthase component I: RGna_10090; anthranilate synthase component II: RGna_10085.
Step 2: Anthranilate => N-(5-Phospho-D-ribosyl)anthranilate. N-(5-Phospho-D-ribosyl)anthranilate + Diphosphate <=> Anthranilate + 5-Phospho-alpha-D-ribose 1-diphosphate (R01073, EC 2.4.2.18). Catalysed by anthranilate phosphoribosyltransferase: trpD (RGna_10080).
Step 3: N-(5-Phospho-D-ribosyl)anthranilate <=> 1-(2-Carboxyphenylamino)-1-deoxy-D-ribulose 5-phosphate (R03509, EC 5.3.1.24). Catalysed by phosphoribosylanthranilate isomerase: RGna_10070, RGna_10840.
Step 4: 1-(2-Carboxyphenylamino)-1-deoxy-D-ribulose 5-phosphate => Indoleglycerol phosphate. 1-(2-Carboxyphenylamino)-1-deoxy-D-ribulose 5-phosphate <=> Indoleglycerol phosphate + CO2 + H2O (R03508, EC 4.1.1.48). Catalysed by indole-3-glycerol phosphate synthase: RGna_10075.
Step 5: Indoleglycerol phosphate => L-Tryptophan. L-Serine + Indoleglycerol phosphate <=> L-Tryptophan + D-Glyceraldehyde 3-phosphate + H2O (R02722, EC 4.2.1.20). Catalysed by tryptophan synthase alpha chain: RGna_10060; tryptophan synthase beta chain: trpB (RGna_10065).

## Glycolysis, core module involving three-carbon compounds (module M00002, complete in this genome)
Step 1: Glycerone phosphate <=> D-Glyceraldehyde 3-phosphate. D-Glyceraldehyde 3-phosphate <=> Glycerone phosphate (R01015, EC 5.3.1.1). Catalysed by triosephosphate isomerase (TIM): RGna_04720.
Step 2: D-Glyceraldehyde 3-phosphate <=> 3-Phospho-D-glyceroyl phosphate. D-Glyceraldehyde 3-phosphate + Orthophosphate + NAD+ <=> 3-Phospho-D-glyceroyl phosphate + NADH + H+ (R01061, EC 1.2.1.12). Catalysed by glyceraldehyde 3-phosphate dehydrogenase (phosphorylating): gap (RGna_04730).
Step 3: 3-Phospho-D-glyceroyl phosphate <=> 3-Phospho-D-glycerate. ATP + 3-Phospho-D-glycerate <=> ADP + 3-Phospho-D-glyceroyl phosphate (R01512, EC 2.7.2.3). Catalysed by phosphoglycerate kinase: pgk (RGna_04725).
Step 4: 3-Phospho-D-glycerate <=> 2-Phospho-D-glycerate. 2-Phospho-D-glycerate <=> 3-Phospho-D-glycerate (R01518, EC 5.4.2.12). Catalysed by 2,3-bisphosphoglycerate-independent phosphoglycerate mutase: RGna_04695; 2,3-bisphosphoglycerate-independent phosphoglycerate mutase: RGna_17335.
Step 5: 2-Phospho-D-glycerate <=> Phosphoenolpyruvate. 2-Phospho-D-glycerate <=> Phosphoenolpyruvate + H2O (R00658, EC 4.2.1.11). Catalysed by enolase 1/2/3: RGna_04230, RGna_14445.
Step 6: Phosphoenolpyruvate => Pyruvate. ATP + Pyruvate <=> ADP + Phosphoenolpyruvate (R00200, EC 2.7.1.40). Catalysed by pyruvate kinase: pyk (RGna_01615).

## Ornithine biosynthesis, glutamate => ornithine (module M00028, complete in this genome)
Step 1: L-Glutamate => N-Acetyl-L-glutamate. Acetyl-CoA + L-Glutamate <=> CoA + N-Acetyl-L-glutamate (R00259, EC 2.3.1.1). Catalysed by glutamate N-acetyltransferase / amino-acid N-acetyltransferase: RGna_00190; N-acetylglutamate synthase: RGna_00185.
Step 2: N-Acetyl-L-glutamate => N-Acetyl-L-glutamate 5-phosphate. ATP + N-Acetyl-L-glutamate <=> ADP + N-Acetyl-L-glutamate 5-phosphate (R02649, EC 2.7.2.8). Catalysed by acetylglutamate kinase: argB (RGna_00195).
Step 3: N-Acetyl-L-glutamate 5-phosphate => N-Acetyl-L-glutamate 5-semialdehyde. N-Acetyl-L-glutamate 5-semialdehyde + Orthophosphate + NADP+ <=> N-Acetyl-L-glutamate 5-phosphate + NADPH + H+ (R03443, EC 1.2.1.38). Catalysed by N-acetyl-gamma-glutamyl-phosphate reductase: RGna_00180.
Step 4: N-Acetyl-L-glutamate 5-semialdehyde => N-Acetylornithine. N-Acetylornithine + 2-Oxoglutarate <=> N-Acetyl-L-glutamate 5-semialdehyde + L-Glutamate (R02283, EC 2.6.1.11). Catalysed by acetylornithine/N-succinyldiaminopimelate aminotransferase: RGna_00200.
Step 5: N-Acetylornithine => L-Ornithine. N-Acetylornithine + L-Glutamate <=> L-Ornithine + N-Acetyl-L-glutamate (R02282, EC 2.3.1.35). Catalysed by glutamate N-acetyltransferase / amino-acid N-acetyltransferase: RGna_00190.

## Pentose phosphate pathway, non-oxidative phase, fructose-6P => ribose-5P (module M00007, complete in this genome)
Step 1: D-Fructose 6-phosphate + D-Glyceraldehyde 3-phosphate <=> D-Erythrose 4-phosphate + D-Xylulose 5-phosphate (R01067, EC 2.2.1.1). Catalysed by transketolase: RGna_10470, RGna_10475, RGna_13265, RGna_13270.
Step 2: D-Erythrose 4-phosphate + D-Fructose 6-phosphate <=> Sedoheptulose 7-phosphate + D-Glyceraldehyde 3-phosphate. Sedoheptulose 7-phosphate + D-Glyceraldehyde 3-phosphate <=> D-Erythrose 4-phosphate + D-Fructose 6-phosphate (R08575, EC 2.2.1.2). Catalysed by transaldolase: fsa (RGna_10480).
Step 3: Sedoheptulose 7-phosphate + D-Glyceraldehyde 3-phosphate <=> D-Ribose 5-phosphate + D-Xylulose 5-phosphate (R01641, EC 2.2.1.1). Catalysed by transketolase: RGna_10470, RGna_10475, RGna_13265, RGna_13270.
Step 4: D-Xylulose 5-phosphate <=> D-Ribulose 5-phosphate. D-Ribulose 5-phosphate <=> D-Xylulose 5-phosphate (R01529, EC 5.1.3.1). Catalysed by ribulose-phosphate 3-epimerase: RGna_06265, RGna_11470.
Step 5: D-Ribulose 5-phosphate <=> D-Ribose 5-phosphate. D-Ribose 5-phosphate <=> D-Ribulose 5-phosphate (R01056, EC 5.3.1.6). Catalysed by ribose 5-phosphate isomerase B: rpiB (RGna_08780).

## Proline biosynthesis, glutamate => proline (module M00015, complete in this genome)
Step 1: L-Glutamate => L-Glutamyl 5-phosphate. ATP + L-Glutamate <=> ADP + L-Glutamyl 5-phosphate (R00239, EC 2.7.2.11). Catalysed by glutamate 5-kinase: proB (RGna_00170).
Step 2: L-Glutamyl 5-phosphate => L-Glutamate 5-semialdehyde. L-Glutamate 5-semialdehyde + Orthophosphate + NADP+ <=> L-Glutamyl 5-phosphate + NADPH + H+ (R03313, EC 1.2.1.41). Catalysed by glutamate-5-semialdehyde dehydrogenase: RGna_00175.
Step 3: L-Glutamate 5-semialdehyde => (S)-1-Pyrroline-5-carboxylate. L-Glutamate 5-semialdehyde <=> (S)-1-Pyrroline-5-carboxylate + H2O (R03314). Non-enzymatic.
Step 4: (S)-1-Pyrroline-5-carboxylate => L-Proline. L-Proline + NADP+ <=> (S)-1-Pyrroline-5-carboxylate + NADPH + H+ (R01251, EC 1.5.1.2). Catalysed by pyrroline-5-carboxylate reductase: RGna_12580.

## Arginine biosynthesis, ornithine => arginine (module M00844, complete in this genome)
Step 1: Carbamoyl phosphate + L-Ornithine => L-Citrulline. Carbamoyl phosphate + L-Ornithine <=> Orthophosphate + L-Citrulline (R01398, EC 2.1.3.3). Catalysed by ornithine carbamoyltransferase: argF (RGna_12855).
Step 2: L-Citrulline + L-Aspartate => N-(L-Arginino)succinate. ATP + L-Citrulline + L-Aspartate <=> AMP + Diphosphate + N-(L-Arginino)succinate (R01954, EC 6.3.4.5). Catalysed by argininosuccinate synthase: RGna_00160.
Step 3: N-(L-Arginino)succinate => L-Arginine + Fumarate. N-(L-Arginino)succinate <=> Fumarate + L-Arginine (R01086, EC 4.3.2.1). Catalysed by argininosuccinate lyase: argH (RGna_05715).

## Cysteine biosynthesis, serine => cysteine (module M00021, complete in this genome)
Step 1: L-Serine => O-Acetyl-L-serine. L-Serine + Acetyl-CoA <=> O-Acetyl-L-serine + CoA (R00586, EC 2.3.1.30). Catalysed by serine O-acetyltransferase: cysE (RGna_01105).
Step 2: O-Acetyl-L-serine + Hydrogen sulfide => L-Cysteine. O-Acetyl-L-serine + Hydrogen sulfide <=> L-Cysteine + Acetate (R00897, EC 2.5.1.47). Catalysed by cysteine synthase: cysK (RGna_01000).

## Methionine biosynthesis, aspartate => homoserine => methionine (module M00017, partly present)
Step 1: L-Aspartate => 4-Phospho-L-aspartate. Reaction R00480 (RGna_03180, RGna_17340), as in step 1 of module M00527.
Step 2: 4-Phospho-L-aspartate => L-Aspartate 4-semialdehyde. Reaction R02291 (asd), as in step 2 of module M00527.
Step 3: L-Aspartate 4-semialdehyde => L-Homoserine. L-Homoserine + NAD+ <=> L-Aspartate 4-semialdehyde + NADH + H+ (R01773, EC 1.1.1.3). Catalysed by homoserine dehydrogenase: RGna_05865, RGna_17330. Alternatively: L-Homoserine + NADP+ <=> L-Aspartate 4-semialdehyde + NADPH + H+ (R01775, EC 1.1.1.3). Catalysed by homoserine dehydrogenase: RGna_05865, RGna_17330.
Step 4: L-Homoserine => O-Succinyl-L-homoserine. Succinyl-CoA + L-Homoserine <=> CoA + O-Succinyl-L-homoserine (R01777, EC 2.3.1.46). Catalysed by homoserine O-succinyltransferase/O-acetyltransferase: RGna_01245.
Step 5: O-Succinyl-L-homoserine => L-Cystathionine. Reaction R03260. No gene is listed for this step.
Step 6: From the product of step 3: L-Homoserine => O-Phospho-L-homoserine. Reaction R01771. No gene is listed for this step.
Step 7: O-Phospho-L-homoserine => L-Cystathionine. Reaction R13363. No gene is listed for this step.
Step 8: L-Cystathionine => L-Homocysteine. L-Cystathionine + H2O <=> L-Homocysteine + Ammonia + Pyruvate (R01286, EC 4.4.1.13). Catalysed by cysteine-S-conjugate beta-lyase: RGna_03875.
Step 9: L-Homocysteine => L-Methionine. 5-Methyltetrahydrofolate + L-Homocysteine <=> Tetrahydrofolate + L-Methionine (R00946, EC 2.1.1.13). Catalysed by 5-methyltetrahydrofolate--homocysteine methyltransferase: RGna_04075.

## Shikimate pathway, phosphoenolpyruvate + erythrose-4P => chorismate (module M00022, partly present)
Step 1: Phosphoenolpyruvate + D-Erythrose 4-phosphate => 2-Dehydro-3-deoxy-D-arabino-heptonate 7-phosphate. Phosphoenolpyruvate + D-Erythrose 4-phosphate + H2O <=> 2-Dehydro-3-deoxy-D-arabino-heptonate 7-phosphate + Orthophosphate (R01826, EC 2.5.1.54). Catalysed by 3-deoxy-7-phosphoheptulonate synthase: RGna_02135; 3-deoxy-7-phosphoheptulonate synthase: aroF (RGna_17095).
Step 2: 2-Dehydro-3-deoxy-D-arabino-heptonate 7-phosphate => 3-Dehydroquinate. 2-Dehydro-3-deoxy-D-arabino-heptonate 7-phosphate <=> 3-Dehydroquinate + Orthophosphate (R03083, EC 4.2.3.4). Catalysed by 3-dehydroquinate synthase: aroB (RGna_17090).
Step 3: 3-Dehydroquinate => 3-Dehydroshikimate. 3-Dehydroquinate <=> 3-Dehydroshikimate + H2O (R03084, EC 4.2.1.10). Catalysed by 3-dehydroquinate dehydratase I: RGna_08485.
Step 4: 3-Dehydroshikimate => Shikimate. Reaction R02413. No gene is listed for this step.
Step 5: Shikimate => Shikimate 3-phosphate. ATP + Shikimate <=> ADP + Shikimate 3-phosphate (R02412, EC 2.7.1.71). Catalysed by shikimate kinase: RGna_12810, RGna_15955.
Step 6: Shikimate 3-phosphate => 5-O-(1-Carboxyvinyl)-3-phosphoshikimate. Phosphoenolpyruvate + Shikimate 3-phosphate <=> Orthophosphate + 5-O-(1-Carboxyvinyl)-3-phosphoshikimate (R03460, EC 2.5.1.19). Catalysed by 3-phosphoshikimate 1-carboxyvinyltransferase: aroA (RGna_05425).
Step 7: 5-O-(1-Carboxyvinyl)-3-phosphoshikimate => Chorismate. 5-O-(1-Carboxyvinyl)-3-phosphoshikimate <=> Chorismate + Orthophosphate (R01714, EC 4.2.3.5). Catalysed by chorismate synthase: RGna_01390.

## Tyrosine biosynthesis, chorismate => HPP => tyrosine (module M00025, partly present)
Step 1: Chorismate <=> Prephenate (R01715, EC 5.4.99.5). Catalysed by chorismate mutase / prephenate dehydratase: RGna_02175.
Step 2: Prephenate => 3-(4-Hydroxyphenyl)pyruvate. Prephenate + NAD+ <=> 3-(4-Hydroxyphenyl)pyruvate + CO2 + NADH + H+ (R01728, EC 1.3.1.12). Catalysed by prephenate dehydrogenase: RGna_05420.
Step 3: 3-(4-Hydroxyphenyl)pyruvate => L-Tyrosine. L-Tyrosine + 2-Oxoglutarate <=> 3-(4-Hydroxyphenyl)pyruvate + L-Glutamate (R00734, EC 2.6.1.1, 2.6.1.9). Catalysed by histidinol-phosphate aminotransferase: RGna_00950; aspartate aminotransferase: RGna_00945.

## Isoleucine biosynthesis, pyruvate => 2-oxobutanoate (module M00535, partly present)
Step 1: Pyruvate => (R)-2-Methylmalate. Reaction R07399. No gene is listed for this step.
Step 2: (R)-2-Methylmalate => 2-Methylmaleate. (R)-2-Methylmalate <=> 2-Methylmaleate + H2O (R03896, EC 4.2.1.35). Catalysed by 3-isopropylmalate/(R)-2-methylmalate dehydratase large subunit: leuC (RGna_05705); 3-isopropylmalate/(R)-2-methylmalate dehydratase small subunit: leuD (RGna_05700).
Step 3: 2-Methylmaleate => D-erythro-3-Methylmalate. 2-Methylmaleate + H2O <=> D-erythro-3-Methylmalate (R03898, EC 4.2.1.35). Catalysed by 3-isopropylmalate/(R)-2-methylmalate dehydratase large subunit: leuC; 3-isopropylmalate/(R)-2-methylmalate dehydratase small subunit: leuD.
Step 4: D-erythro-3-Methylmalate => 2-Oxobutanoate. 2-Oxobutanoate + CO2 + NADH + H+ <=> D-erythro-3-Methylmalate + NAD+ (R00994, EC 1.1.1.85). Catalysed by 3-isopropylmalate dehydrogenase: leuB (RGna_01410).

## Cysteine biosynthesis, methionine => cysteine (module M00609, partly present)
Step 1: L-Methionine => S-Adenosyl-L-methionine. Orthophosphate + Diphosphate + S-Adenosyl-L-methionine <=> ATP + L-Methionine + H2O (R00177, EC 2.5.1.6). Catalysed by S-adenosylmethionine synthetase: RGna_01845, RGna_09625, RGna_12825.
Step 2: S-Adenosyl-L-methionine => S-Adenosyl-L-homocysteine. Reaction R10404. No gene is listed for this step.
Step 3: S-Adenosyl-L-homocysteine => S-Ribosyl-L-homocysteine. S-Adenosyl-L-homocysteine + H2O <=> S-Ribosyl-L-homocysteine + Adenine (R00194, EC 3.2.2.9). Catalysed by adenosylhomocysteine nucleosidase: RGna_02800, RGna_05305.
Step 4: S-Ribosyl-L-homocysteine => L-Homocysteine. S-Ribosyl-L-homocysteine <=> (S)-4,5-Dihydroxypentane-2,3-dione + L-Homocysteine (R01291, EC 4.4.1.21). Catalysed by S-ribosylhomocysteine lyase: RGna_04865.
Step 5: L-Homocysteine => L-Cystathionine. Reaction R10305. No gene is listed for this step.
Step 6: L-Cystathionine => L-Cysteine. Reaction R01001. No gene is listed for this step.

## Serine biosynthesis, glycerate-3P => serine (module M00020, partly present)
Step 1: 3-Phospho-D-glycerate <=> 3-Phosphonooxypyruvate. 3-Phospho-D-glycerate + NAD+ <=> 3-Phosphonooxypyruvate + NADH + H+ (R01513, EC 1.1.1.95). Catalysed by D-3-phosphoglycerate dehydrogenase / 2-oxoglutarate reductase: RGna_01430.
Step 2: 3-Phosphonooxypyruvate <=> O-Phospho-L-serine. O-Phospho-L-serine + 2-Oxoglutarate <=> 3-Phosphonooxypyruvate + L-Glutamate (R04173, EC 2.6.1.52). Catalysed by phosphoserine aminotransferase: RGna_01425.
Step 3: O-Phospho-L-serine => L-Serine. Reaction R00582. No gene is listed for this step.

## Formaldehyde assimilation, ribulose monophosphate pathway (module M00345, partly present)
Step 1: D-Ribulose 5-phosphate + Formaldehyde <=> D-arabino-Hex-3-ulose 6-phosphate. Reaction R05338. No gene is listed for this step.
Step 2: D-arabino-Hex-3-ulose 6-phosphate <=> D-Fructose 6-phosphate. Reaction R05339. No gene is listed for this step.
Step 3: D-Fructose 6-phosphate <=> D-Fructose 1,6-bisphosphate. ATP + D-Fructose 6-phosphate <=> ADP + D-Fructose 1,6-bisphosphate (R00756, EC 2.7.1.11). Catalysed by 6-phosphofructokinase 1: pfkA (RGna_09900); ATP-dependent phosphofructokinase / diphosphate-dependent phosphofructokinase: RGna_10505, RGna_13130.
Step 4: D-Fructose 1,6-bisphosphate <=> D-Glyceraldehyde 3-phosphate. D-Fructose 1,6-bisphosphate <=> Glycerone phosphate + D-Glyceraldehyde 3-phosphate (R01068, EC 4.1.2.13). Catalysed by fructose-bisphosphate aldolase, class II: fba (RGna_08710).

## Citrate cycle, first carbon oxidation, oxaloacetate => 2-oxoglutarate (module M00010, partly present)
Step 1: Oxaloacetate + Acetyl-CoA => Citrate. Citrate + CoA <=> Acetyl-CoA + H2O + Oxaloacetate (R00351, EC 2.3.3.3, 2.3.3.5). Catalysed by 2-methylcitrate synthase: RGna_11015; citrate (Re)-synthase: RGna_01435.
Step 2: Citrate => Isocitrate. Reaction R01325 then R01900 or R01324. No gene is listed for this step.
Step 3: Isocitrate => 2-Oxoglutarate. Isocitrate + NADP+ <=> Oxalosuccinate + NADPH + H+ (R01899, EC 1.1.1.42). Catalysed by isocitrate dehydrogenase: RGna_01445. Then: Oxalosuccinate <=> 2-Oxoglutarate + CO2 (R00268, EC 1.1.1.42). Catalysed by isocitrate dehydrogenase: RGna_01445. Alternatively: Isocitrate + NADP+ <=> 2-Oxoglutarate + CO2 + NADPH + H+ (R00267, EC 1.1.1.42). Catalysed by isocitrate dehydrogenase: RGna_01445.

## Further reactions
N-Succinyl-2-L-amino-6-oxoheptanedioate => N-Succinyl-LL-2,6-diaminoheptanedioate. N-Succinyl-LL-2,6-diaminoheptanedioate + 2-Oxoglutarate <=> N-Succinyl-2-L-amino-6-oxoheptanedioate + L-Glutamate (R04475, EC 2.6.1.17). Catalysed by acetylornithine/N-succinyldiaminopimelate aminotransferase: RGna_00200.
L-2-Amino-6-oxoheptanedioate => meso-2,6-Diaminoheptanedioate. meso-2,6-Diaminoheptanedioate + NADP+ + H2O <=> L-2-Amino-6-oxoheptanedioate + Ammonia + NADPH + H+ (R02755, EC 1.4.1.16). Catalysed by diaminopimelate dehydrogenase: RGna_07830.
L-Threonine => 2-Oxobutanoate. L-Threonine <=> 2-Oxobutanoate + Ammonia (R00996, EC 4.3.1.19). Catalysed by threonine dehydratase: RGna_02045.
O-Phospho-L-homoserine => L-Threonine. O-Phospho-L-homoserine + H2O <=> L-Threonine + Orthophosphate (R01466, EC 4.2.3.1). Catalysed by threonine synthase: RGna_05690.
Prephenate => Phenylpyruvate. Prephenate <=> Phenylpyruvate + H2O + CO2 (R01373, EC 4.2.1.51). Catalysed by chorismate mutase / prephenate dehydratase: RGna_02175.
Phenylpyruvate => L-Phenylalanine. L-Phenylalanine + 2-Oxoglutarate <=> Phenylpyruvate + L-Glutamate (R00694, EC 2.6.1.1, 2.6.1.9). Catalysed by histidinol-phosphate aminotransferase: RGna_00950; aspartate aminotransferase: RGna_00945.
L-Arogenate => L-Phenylalanine. L-Arogenate <=> L-Phenylalanine + H2O + CO2 (R00691, EC 4.2.1.51). Catalysed by chorismate mutase / prephenate dehydratase: RGna_02175.
D-Ribose 5-phosphate => 5-Phospho-alpha-D-ribose 1-diphosphate. ATP + D-Ribose 5-phosphate <=> AMP + 5-Phospho-alpha-D-ribose 1-diphosphate (R01049, EC 2.7.6.1). Catalysed by ribose-phosphate pyrophosphokinase: RGna_02090, RGna_08915.
3-Methyl-2-oxobutanoic acid => alpha-Isopropylmalate. alpha-Isopropylmalate + CoA <=> Acetyl-CoA + 3-Methyl-2-oxobutanoic acid + H2O (R01213, EC 2.3.3.13). Catalysed by 2-isopropylmalate synthase: RGna_03835.
alpha-Isopropylmalate => (2R,3S)-3-Isopropylmalate. (2R,3S)-3-Isopropylmalate <=> alpha-Isopropylmalate (R10170, EC 4.2.1.33). Catalysed by 3-isopropylmalate/(R)-2-methylmalate dehydratase large subunit: leuC; 3-isopropylmalate/(R)-2-methylmalate dehydratase small subunit: leuD.
(2R,3S)-3-Isopropylmalate => 4-Methyl-2-oxopentanoate. (2R,3S)-3-Isopropylmalate + NAD+ <=> 4-Methyl-2-oxopentanoate + CO2 + NADH + H+ (R10052, EC 1.1.1.85). Catalysed by 3-isopropylmalate dehydrogenase: leuB.
L-Aspartate <=> Oxaloacetate. L-Aspartate + 2-Oxoglutarate <=> Oxaloacetate + L-Glutamate (R00355, EC 2.6.1.1). Catalysed by aspartate aminotransferase: RGna_00945.
L-Aspartate => L-Asparagine. ATP + L-Aspartate + Ammonia <=> AMP + Diphosphate + L-Asparagine (R00483, EC 6.3.1.1). Catalysed by aspartate--ammonia ligase: RGna_06700.
L-Aspartate => L-Asparagine. ATP + L-Aspartate + L-Glutamine + H2O <=> AMP + Diphosphate + L-Asparagine + L-Glutamate (R00578, EC 6.3.5.4). Catalysed by asparagine synthase (glutamine-hydrolysing): asnB (RGna_05115), asnB (RGna_06735), asnB (RGna_09110), RGna_14725.
L-Glutamate => L-Glutamine. ATP + L-Glutamate + Ammonia <=> ADP + Orthophosphate + L-Glutamine (R00253, EC 6.3.1.2). Catalysed by glutamine synthetase: RGna_08705, RGna_14740.
L-Glutamine => L-Glutamate. 2 L-Glutamate + NADP+ <=> L-Glutamine + 2-Oxoglutarate + NADPH + H+ (R00114, EC 1.4.1.13). Catalysed by glutamate synthase (NADPH) large chain: RGna_14730; glutamate synthase (NADPH) small chain: gltA (RGna_01535), RGna_12415, RGna_14735.
Glycine <=> L-Serine. 5,10-Methylenetetrahydrofolate + Glycine + H2O <=> Tetrahydrofolate + L-Serine (R00945, EC 2.1.2.1). Catalysed by glycine hydroxymethyltransferase: RGna_00980.
L-Serine => Pyruvate. L-Serine <=> Pyruvate + Ammonia (R00220, EC 4.3.1.17, 4.3.1.19). Catalysed by L-serine dehydratase: sdaAA (RGna_04035), sdaAB (RGna_04040); threonine dehydratase: RGna_02045.
(S)-1-Pyrroline-5-carboxylate => L-Proline. L-Proline + NAD+ <=> (S)-1-Pyrroline-5-carboxylate + NADH + H+ (R01248, EC 1.5.1.2). Catalysed by pyrroline-5-carboxylate reductase: RGna_12580.
O-Phospho-L-serine => L-Cysteine. O-Phospho-L-serine + Hydrogen sulfide <=> L-Cysteine + Orthophosphate (R07274, EC 2.5.1.47). Catalysed by cysteine synthase: cysK.
L-Histidinol => L-Histidine. L-Histidinol + 2 NAD+ + H2O <=> L-Histidine + 2 NADH + 2 H+ (R01158, EC 1.1.1.23). Catalysed by histidinol dehydrogenase: hisD.
L-Leucine <=> 4-Methyl-2-oxopentanoate. L-Leucine + 2-Oxoglutarate <=> 4-Methyl-2-oxopentanoate + L-Glutamate (R01090, EC 2.6.1.42). Catalysed by branched-chain amino acid aminotransferase: RGna_05825.

## Modules complete in this genome
Lysine biosynthesis, DAP dehydrogenase pathway, aspartate => lysine (M00526)
Lysine biosynthesis, DAP aminotransferase pathway, aspartate => lysine (M00527)
Valine/isoleucine biosynthesis, pyruvate => valine / 2-oxobutanoate => isoleucine (M00019)
Cysteine biosynthesis, serine => cysteine (M00021)
Tryptophan biosynthesis, chorismate => tryptophan (M00023)
Histidine biosynthesis, PRPP => histidine (M00026)
Ornithine biosynthesis, glutamate => ornithine (M00028)
Glycolysis, core module involving three-carbon compounds (M00002)
PRPP biosynthesis, ribose-5P => PRPP (M00005)
Pentose phosphate pathway, non-oxidative phase, fructose-6P => ribose-5P (M00007)
Proline biosynthesis, glutamate => proline (M00015)
Isoleucine biosynthesis, threonine => 2-oxobutanoate => isoleucine (M00570)
Leucine biosynthesis, 2-oxoisovalerate => 2-oxoisocaproate (M00432)
Arginine biosynthesis, ornithine => arginine (M00844)
